A KEGG organism pathway
Organism: Pseudonocardia sp. HH130630-07 (Prokaryotes > Bacteria > Actinomycetota > Pseudonocardia)
Genes are placed on KEGG's reference pathway by orthology. The organism may not use every step.
Only part of this genome's gene assignments is listed here.

## Interactions and regulation (reference wiring, genes placed by orthology)
  Vancomycin is linked to AFB00_19615 [vanSAc] (relation type not given).

## Genes
  AFB00_00735: phospho-N-acetylmuramoyl-pentapeptide-transferase [K01000; EC 2.7.8.13]
  AFB00_15400: alanine racemase [K01775; EC 5.1.1.1]
  AFB00_11220: D-alanine--D-alanine ligase [K01921; EC 6.3.2.4]
  AFB00_19765: D-alanine--D-alanine ligase [K01921; EC 6.3.2.4]
  AFB00_24310: D-alanine--D-alanine ligase [K01921; EC 6.3.2.4]
  AFB00_00740: UDP-N-acetylmuramoyl-tripeptide--D-alanyl-D-alanine ligase [K01929; EC 6.3.2.10]
  AFB00_00715: UDP-N-acetylglucosamine--N-acetylmuramyl-(pentapeptide) pyrophosphoryl-undecaprenol N-acetylglucosamine transferase [K02563; EC 2.4.1.227]
  AFB00_01915: hypothetical protein [K07260; EC 3.4.17.14]
  AFB00_19615: histidine kinase [K18351; EC 2.7.13.3]

The pathway described above: Vancomycin resistance - Pseudonocardia sp. HH130630-07
KEGG pathway phh01502
Class: Human Diseases > Drug resistance: antimicrobial

Vancomycin (VCM) is a glycopeptide antibiotic agent that inhibits the synthesis of peptidolgycan in the production of bacterial cell walls. It is active in most Gram-positive bacteria and acts by binding to the D-Ala-D-Ala C-terminus of pentapeptide, thus blocking the addition of subunits to the peptidoglycan backbone. The resistance to VCM was first described among enterococci in the late 1980s in Europe. Subsequently, vancomycin-resistant enteococci (VRE) have been observed in many countries. The genes encoding resistance are carried on plasmids that can tranfer themselves from cell to cell and on tranponsons that can jump from plamids to the chromosome. Up to now, at least six resistance operon types are characterized, namely VanA, VanB, VanC, VanD, VanE and VanG. The VanA and VanB operons are detected on plasmids or in the chromosome, whereas the rest are found in the chromosome. In addition, Streptomyces, which is non-pathogenic, non-glycopeptide-producing actinomycete, also shows high-level resistance to VCM. In Streptomyces, novel genes (vanK and vanJ) are characterized with no counterparts found in the resistance clusters of pathogenic bacteria. The expression of vancomycin resistance pathway is induced by the VanS-VanR two component system, and D-Ala-D-Lac or D-Ala-D-Ser dipsipeptides are formed in place of D-Ala-D-Ala dipeptide. Thus, VCM cannot bind to pentadepsipeptide[D-Lac] or pentadepsipeptide[D-Ser]. The D-Ala-D-Lac variation shows high levels of resistance to VCM, especially in VanA type, wheras the D-Ala-D-Ser variation shows low levels of resistance. The modified pepidoglycan can interact with cross-linking enzymes (PBPs), thus cell wall is successfully formed.
